Model Exported from COBRA Toolbox (emilpaulitz/PCM): Water-water cycle (part 27 of 57)
Organism: an organism or community that the file does not name
1323 reactions and 61 genes.

617. photosystem II, EC 1.10.3.9
   2 H2O, water [chloroplast] + 4 H+, proton [chloroplast] + 4 Photon [chloroplast] + 2 Plastoquinone-9 [chloroplast] + 0.00851752 prot_G00277 [chloroplast] + 0.00847227 prot_G00279 [chloroplast] + 0.0043989 prot_G00287 [chloroplast] + 0.00585607 prot_G00307 [chloroplast] + 0.00411388 prot_G00566 [chloroplast] + 0.00354605 prot_G00567 [chloroplast] + 0.00334461 prot_G00915 [chloroplast] + 0.00721216 prot_G01119 [chloroplast] + 0.0106272 prot_G01304 [chloroplast] + 0.00340117 prot_G01583 [chloroplast] + 0.0118793 prot_G01641 [chloroplast] + 0.00884852 prot_G01678 [chloroplast] + 0.0266649 prot_G01705 [chloroplast] + 0.0170967 prot_G01706 [chloroplast] + 0.00342562 prot_P56779 [chloroplast] + 0.00150243 prot_P56781 [chloroplast] + 0.0025454 prot_P56782 [chloroplast] + 0.00239724 prot_P56790 [chloroplast] + 0.00163125 prot_P60129 [chloroplast] + 0.00139477 prot_P61839 [chloroplast] + 0.00161446 prot_P62095 [chloroplast] + 0.00152104 prot_P62100 [chloroplast] + 0.00138054 prot_P62109 [chloroplast] + 0.00172321 prot_P62113 [chloroplast] → O2, oxygen [chloroplast] + 4 H+, proton [thylakoidLumen] + 2 Plastoquinol-9 [chloroplast]
   Genes: ATTaz_0_CG10050 and ATTaz_0_CG10250 and ATTaz_0_CG10360 and ATTaz_0_CG10990 and ATTaz_0_CG11080 and ATTaz_0_1G15460 and ATTaz_0_1G42060 and ATTaz_0_1G59500 and ATTaz_0_1G70150 and ATTaz_0_2G13910 and ATTaz_0_2G29660 and ATTaz_0_3G30370 and ATTaz_0_4G28460 and ATTaz_0_5G64940 and AtCg00070 and AtCg00080 and AtCg00220 and AtCg00300 and AtCg00550 and AtCg00560 and AtCg00570 and AtCg00580 and AtCg00690 and AtCg00700

618. photosystem II, EC 1.10.3.9
   2 H2O, water [chloroplast] + 4 H+, proton [chloroplast] + 4 Photon [chloroplast] + 2 Plastoquinone-9 [chloroplast] + 0.00851752 prot_G00277 [chloroplast] + 0.00847227 prot_G00279 [chloroplast] + 0.0043989 prot_G00287 [chloroplast] + 0.00585607 prot_G00307 [chloroplast] + 0.00411388 prot_G00566 [chloroplast] + 0.00354605 prot_G00567 [chloroplast] + 0.00334461 prot_G00915 [chloroplast] + 0.00721216 prot_G01119 [chloroplast] + 0.0106272 prot_G01304 [chloroplast] + 0.011025 prot_G01648 [chloroplast] + 0.00340117 prot_G01676 [chloroplast] + 0.0266649 prot_G01705 [chloroplast] + 0.0170967 prot_G01706 [chloroplast] + 0.0114665 prot_G01724 [chloroplast] + 0.00342562 prot_P56779 [chloroplast] + 0.00150243 prot_P56781 [chloroplast] + 0.0025454 prot_P56782 [chloroplast] + 0.00239724 prot_P56790 [chloroplast] + 0.00163125 prot_P60129 [chloroplast] + 0.00139477 prot_P61839 [chloroplast] + 0.00161446 prot_P62095 [chloroplast] + 0.00152104 prot_P62100 [chloroplast] + 0.00138054 prot_P62109 [chloroplast] + 0.00172321 prot_P62113 [chloroplast] → O2, oxygen [chloroplast] + 4 H+, proton [thylakoidLumen] + 2 Plastoquinol-9 [chloroplast]
   Genes: ATTaz_0_CG10190 and ATTaz_0_CG10310 and ATTaz_0_CG10360 and ATTaz_0_CG10860 and ATTaz_0_CG10990 and ATTaz_0_1G15460 and ATTaz_0_1G42060 and ATTaz_0_1G59500 and ATTaz_0_1G70150 and ATTaz_0_2G13910 and ATTaz_0_2G29660 and ATTaz_0_3G30370 and ATTaz_0_4G28460 and ATTaz_0_5G64940 and AtCg00070 and AtCg00080 and AtCg00220 and AtCg00300 and AtCg00550 and AtCg00560 and AtCg00570 and AtCg00580 and AtCg00690 and AtCg00700

619. photosystem II, EC 1.10.3.9
   2 H2O, water [chloroplast] + 4 H+, proton [chloroplast] + 4 Photon [chloroplast] + 2 Plastoquinone-9 [chloroplast] + 0.00851752 prot_G00277 [chloroplast] + 0.00847227 prot_G00279 [chloroplast] + 0.0043989 prot_G00287 [chloroplast] + 0.00585607 prot_G00307 [chloroplast] + 0.00411388 prot_G00566 [chloroplast] + 0.00354605 prot_G00567 [chloroplast] + 0.00334461 prot_G00915 [chloroplast] + 0.00721216 prot_G01119 [chloroplast] + 0.0106272 prot_G01304 [chloroplast] + 0.0170967 prot_G01604 [chloroplast] + 0.011025 prot_G01648 [chloroplast] + 0.00340117 prot_G01683 [chloroplast] + 0.0266649 prot_G01705 [chloroplast] + 0.0114665 prot_G01724 [chloroplast] + 0.00342562 prot_P56779 [chloroplast] + 0.00150243 prot_P56781 [chloroplast] + 0.0025454 prot_P56782 [chloroplast] + 0.00239724 prot_P56790 [chloroplast] + 0.00163125 prot_P60129 [chloroplast] + 0.00139477 prot_P61839 [chloroplast] + 0.00161446 prot_P62095 [chloroplast] + 0.00152104 prot_P62100 [chloroplast] + 0.00138054 prot_P62109 [chloroplast] + 0.00172321 prot_P62113 [chloroplast] → O2, oxygen [chloroplast] + 4 H+, proton [thylakoidLumen] + 2 Plastoquinol-9 [chloroplast]
   Genes: ATTaz_0_CG10190 and ATTaz_0_CG10310 and ATTaz_0_CG10360 and ATTaz_0_CG10850 and ATTaz_0_CG11000 and ATTaz_0_1G15460 and ATTaz_0_1G42060 and ATTaz_0_1G59500 and ATTaz_0_1G70150 and ATTaz_0_2G13910 and ATTaz_0_2G29660 and ATTaz_0_3G30370 and ATTaz_0_4G28460 and ATTaz_0_5G64940 and AtCg00070 and AtCg00080 and AtCg00220 and AtCg00300 and AtCg00550 and AtCg00560 and AtCg00570 and AtCg00580 and AtCg00690 and AtCg00700

620. photosystem II, EC 1.10.3.9
   2 H2O, water [chloroplast] + 4 H+, proton [chloroplast] + 4 Photon [chloroplast] + 2 Plastoquinone-9 [chloroplast] + 0.00851752 prot_G00277 [chloroplast] + 0.00847227 prot_G00279 [chloroplast] + 0.0043989 prot_G00287 [chloroplast] + 0.00585607 prot_G00307 [chloroplast] + 0.00411388 prot_G00566 [chloroplast] + 0.00354605 prot_G00567 [chloroplast] + 0.00334461 prot_G00915 [chloroplast] + 0.00721216 prot_G01119 [chloroplast] + 0.0106272 prot_G01304 [chloroplast] + 0.00340117 prot_G01583 [chloroplast] + 0.0170967 prot_G01604 [chloroplast] + 0.0118793 prot_G01703 [chloroplast] + 0.0266649 prot_G01705 [chloroplast] + 0.0114665 prot_G01724 [chloroplast] + 0.00342562 prot_P56779 [chloroplast] + 0.00150243 prot_P56781 [chloroplast] + 0.0025454 prot_P56782 [chloroplast] + 0.00239724 prot_P56790 [chloroplast] + 0.00163125 prot_P60129 [chloroplast] + 0.00139477 prot_P61839 [chloroplast] + 0.00161446 prot_P62095 [chloroplast] + 0.00152104 prot_P62100 [chloroplast] + 0.00138054 prot_P62109 [chloroplast] + 0.00172321 prot_P62113 [chloroplast] → O2, oxygen [chloroplast] + 4 H+, proton [thylakoidLumen] + 2 Plastoquinol-9 [chloroplast]
   Genes: ATTaz_0_CG10110 and ATTaz_0_CG10310 and ATTaz_0_CG10360 and ATTaz_0_CG10850 and ATTaz_0_CG11080 and ATTaz_0_1G15460 and ATTaz_0_1G42060 and ATTaz_0_1G59500 and ATTaz_0_1G70150 and ATTaz_0_2G13910 and ATTaz_0_2G29660 and ATTaz_0_3G30370 and ATTaz_0_4G28460 and ATTaz_0_5G64940 and AtCg00070 and AtCg00080 and AtCg00220 and AtCg00300 and AtCg00550 and AtCg00560 and AtCg00570 and AtCg00580 and AtCg00690 and AtCg00700

621. photosystem II, EC 1.10.3.9
   2 H2O, water [chloroplast] + 4 H+, proton [chloroplast] + 4 Photon [chloroplast] + 2 Plastoquinone-9 [chloroplast] + 0.00851752 prot_G00277 [chloroplast] + 0.00847227 prot_G00279 [chloroplast] + 0.0043989 prot_G00287 [chloroplast] + 0.00585607 prot_G00307 [chloroplast] + 0.00411388 prot_G00566 [chloroplast] + 0.00354605 prot_G00567 [chloroplast] + 0.00334461 prot_G00915 [chloroplast] + 0.00721216 prot_G01119 [chloroplast] + 0.0106272 prot_G01304 [chloroplast] + 0.00884852 prot_G01678 [chloroplast] + 0.00340117 prot_G01683 [chloroplast] + 0.0118793 prot_G01703 [chloroplast] + 0.0266649 prot_G01705 [chloroplast] + 0.0170967 prot_G01706 [chloroplast] + 0.00342562 prot_P56779 [chloroplast] + 0.00150243 prot_P56781 [chloroplast] + 0.0025454 prot_P56782 [chloroplast] + 0.00239724 prot_P56790 [chloroplast] + 0.00163125 prot_P60129 [chloroplast] + 0.00139477 prot_P61839 [chloroplast] + 0.00161446 prot_P62095 [chloroplast] + 0.00152104 prot_P62100 [chloroplast] + 0.00138054 prot_P62109 [chloroplast] + 0.00172321 prot_P62113 [chloroplast] → O2, oxygen [chloroplast] + 4 H+, proton [thylakoidLumen] + 2 Plastoquinol-9 [chloroplast]
   Genes: ATTaz_0_CG10110 and ATTaz_0_CG10250 and ATTaz_0_CG10360 and ATTaz_0_CG10990 and ATTaz_0_CG11000 and ATTaz_0_1G15460 and ATTaz_0_1G42060 and ATTaz_0_1G59500 and ATTaz_0_1G70150 and ATTaz_0_2G13910 and ATTaz_0_2G29660 and ATTaz_0_3G30370 and ATTaz_0_4G28460 and ATTaz_0_5G64940 and AtCg00070 and AtCg00080 and AtCg00220 and AtCg00300 and AtCg00550 and AtCg00560 and AtCg00570 and AtCg00580 and AtCg00690 and AtCg00700

622. photosystem II, EC 1.10.3.9
   2 H2O, water [chloroplast] + 4 H+, proton [chloroplast] + 4 Photon [chloroplast] + 2 Plastoquinone-9 [chloroplast] + 0.00851752 prot_G00277 [chloroplast] + 0.00847227 prot_G00279 [chloroplast] + 0.0043989 prot_G00287 [chloroplast] + 0.00585607 prot_G00307 [chloroplast] + 0.00411388 prot_G00566 [chloroplast] + 0.00354605 prot_G00567 [chloroplast] + 0.00334461 prot_G00915 [chloroplast] + 0.00721216 prot_G01119 [chloroplast] + 0.0106272 prot_G01304 [chloroplast] + 0.0118793 prot_G01641 [chloroplast] + 0.00340117 prot_G01683 [chloroplast] + 0.0266649 prot_G01705 [chloroplast] + 0.0170967 prot_G01706 [chloroplast] + 0.0114665 prot_G01724 [chloroplast] + 0.00342562 prot_P56779 [chloroplast] + 0.00150243 prot_P56781 [chloroplast] + 0.0025454 prot_P56782 [chloroplast] + 0.00239724 prot_P56790 [chloroplast] + 0.00163125 prot_P60129 [chloroplast] + 0.00139477 prot_P61839 [chloroplast] + 0.00161446 prot_P62095 [chloroplast] + 0.00152104 prot_P62100 [chloroplast] + 0.00138054 prot_P62109 [chloroplast] + 0.00172321 prot_P62113 [chloroplast] → O2, oxygen [chloroplast] + 4 H+, proton [thylakoidLumen] + 2 Plastoquinol-9 [chloroplast]
   Genes: ATTaz_0_CG10050 and ATTaz_0_CG10310 and ATTaz_0_CG10360 and ATTaz_0_CG10990 and ATTaz_0_CG11000 and ATTaz_0_1G15460 and ATTaz_0_1G42060 and ATTaz_0_1G59500 and ATTaz_0_1G70150 and ATTaz_0_2G13910 and ATTaz_0_2G29660 and ATTaz_0_3G30370 and ATTaz_0_4G28460 and ATTaz_0_5G64940 and AtCg00070 and AtCg00080 and AtCg00220 and AtCg00300 and AtCg00550 and AtCg00560 and AtCg00570 and AtCg00580 and AtCg00690 and AtCg00700

623. photosystem II, EC 1.10.3.9
   2 H2O, water [chloroplast] + 4 H+, proton [chloroplast] + 4 Photon [chloroplast] + 2 Plastoquinone-9 [chloroplast] + 0.00851752 prot_G00277 [chloroplast] + 0.00847227 prot_G00279 [chloroplast] + 0.0043989 prot_G00287 [chloroplast] + 0.00585607 prot_G00307 [chloroplast] + 0.00411388 prot_G00566 [chloroplast] + 0.00354605 prot_G00567 [chloroplast] + 0.00334461 prot_G00915 [chloroplast] + 0.00721216 prot_G01119 [chloroplast] + 0.0106272 prot_G01304 [chloroplast] + 0.011025 prot_G01648 [chloroplast] + 0.00340117 prot_G01676 [chloroplast] + 0.00884852 prot_G01678 [chloroplast] + 0.0266649 prot_G01705 [chloroplast] + 0.0170967 prot_G01706 [chloroplast] + 0.00342562 prot_P56779 [chloroplast] + 0.00150243 prot_P56781 [chloroplast] + 0.0025454 prot_P56782 [chloroplast] + 0.00239724 prot_P56790 [chloroplast] + 0.00163125 prot_P60129 [chloroplast] + 0.00139477 prot_P61839 [chloroplast] + 0.00161446 prot_P62095 [chloroplast] + 0.00152104 prot_P62100 [chloroplast] + 0.00138054 prot_P62109 [chloroplast] + 0.00172321 prot_P62113 [chloroplast] → O2, oxygen [chloroplast] + 4 H+, proton [thylakoidLumen] + 2 Plastoquinol-9 [chloroplast]
   Genes: ATTaz_0_CG10190 and ATTaz_0_CG10250 and ATTaz_0_CG10360 and ATTaz_0_CG10860 and ATTaz_0_CG10990 and ATTaz_0_1G15460 and ATTaz_0_1G42060 and ATTaz_0_1G59500 and ATTaz_0_1G70150 and ATTaz_0_2G13910 and ATTaz_0_2G29660 and ATTaz_0_3G30370 and ATTaz_0_4G28460 and ATTaz_0_5G64940 and AtCg00070 and AtCg00080 and AtCg00220 and AtCg00300 and AtCg00550 and AtCg00560 and AtCg00570 and AtCg00580 and AtCg00690 and AtCg00700

624. photosystem II, EC 1.10.3.9
   2 H2O, water [chloroplast] + 4 H+, proton [chloroplast] + 4 Photon [chloroplast] + 2 Plastoquinone-9 [chloroplast] + 0.00851752 prot_G00277 [chloroplast] + 0.00847227 prot_G00279 [chloroplast] + 0.0043989 prot_G00287 [chloroplast] + 0.00585607 prot_G00307 [chloroplast] + 0.00411388 prot_G00566 [chloroplast] + 0.00354605 prot_G00567 [chloroplast] + 0.00334461 prot_G00915 [chloroplast] + 0.00721216 prot_G01119 [chloroplast] + 0.0106272 prot_G01304 [chloroplast] + 0.0170967 prot_G01604 [chloroplast] + 0.011025 prot_G01648 [chloroplast] + 0.00884852 prot_G01678 [chloroplast] + 0.00340117 prot_G01683 [chloroplast] + 0.0266649 prot_G01705 [chloroplast] + 0.00342562 prot_P56779 [chloroplast] + 0.00150243 prot_P56781 [chloroplast] + 0.0025454 prot_P56782 [chloroplast] + 0.00239724 prot_P56790 [chloroplast] + 0.00163125 prot_P60129 [chloroplast] + 0.00139477 prot_P61839 [chloroplast] + 0.00161446 prot_P62095 [chloroplast] + 0.00152104 prot_P62100 [chloroplast] + 0.00138054 prot_P62109 [chloroplast] + 0.00172321 prot_P62113 [chloroplast] → O2, oxygen [chloroplast] + 4 H+, proton [thylakoidLumen] + 2 Plastoquinol-9 [chloroplast]
   Genes: ATTaz_0_CG10190 and ATTaz_0_CG10250 and ATTaz_0_CG10360 and ATTaz_0_CG10850 and ATTaz_0_CG11000 and ATTaz_0_1G15460 and ATTaz_0_1G42060 and ATTaz_0_1G59500 and ATTaz_0_1G70150 and ATTaz_0_2G13910 and ATTaz_0_2G29660 and ATTaz_0_3G30370 and ATTaz_0_4G28460 and ATTaz_0_5G64940 and AtCg00070 and AtCg00080 and AtCg00220 and AtCg00300 and AtCg00550 and AtCg00560 and AtCg00570 and AtCg00580 and AtCg00690 and AtCg00700

625. photosystem II, EC 1.10.3.9
   2 H2O, water [chloroplast] + 4 H+, proton [chloroplast] + 4 Photon [chloroplast] + 2 Plastoquinone-9 [chloroplast] + 0.00851752 prot_G00277 [chloroplast] + 0.00847227 prot_G00279 [chloroplast] + 0.0043989 prot_G00287 [chloroplast] + 0.00585607 prot_G00307 [chloroplast] + 0.00411388 prot_G00566 [chloroplast] + 0.00354605 prot_G00567 [chloroplast] + 0.00334461 prot_G00915 [chloroplast] + 0.00721216 prot_G01119 [chloroplast] + 0.0106272 prot_G01304 [chloroplast] + 0.00340117 prot_G01583 [chloroplast] + 0.0170967 prot_G01604 [chloroplast] + 0.00884852 prot_G01678 [chloroplast] + 0.0118793 prot_G01703 [chloroplast] + 0.0266649 prot_G01705 [chloroplast] + 0.00342562 prot_P56779 [chloroplast] + 0.00150243 prot_P56781 [chloroplast] + 0.0025454 prot_P56782 [chloroplast] + 0.00239724 prot_P56790 [chloroplast] + 0.00163125 prot_P60129 [chloroplast] + 0.00139477 prot_P61839 [chloroplast] + 0.00161446 prot_P62095 [chloroplast] + 0.00152104 prot_P62100 [chloroplast] + 0.00138054 prot_P62109 [chloroplast] + 0.00172321 prot_P62113 [chloroplast] → O2, oxygen [chloroplast] + 4 H+, proton [thylakoidLumen] + 2 Plastoquinol-9 [chloroplast]
   Genes: ATTaz_0_CG10110 and ATTaz_0_CG10250 and ATTaz_0_CG10360 and ATTaz_0_CG10850 and ATTaz_0_CG11080 and ATTaz_0_1G15460 and ATTaz_0_1G42060 and ATTaz_0_1G59500 and ATTaz_0_1G70150 and ATTaz_0_2G13910 and ATTaz_0_2G29660 and ATTaz_0_3G30370 and ATTaz_0_4G28460 and ATTaz_0_5G64940 and AtCg00070 and AtCg00080 and AtCg00220 and AtCg00300 and AtCg00550 and AtCg00560 and AtCg00570 and AtCg00580 and AtCg00690 and AtCg00700

626. photosystem II, EC 1.10.3.9
   2 H2O, water [chloroplast] + 4 H+, proton [chloroplast] + 4 Photon [chloroplast] + 2 Plastoquinone-9 [chloroplast] + 0.00851752 prot_G00277 [chloroplast] + 0.00847227 prot_G00279 [chloroplast] + 0.0043989 prot_G00287 [chloroplast] + 0.00585607 prot_G00307 [chloroplast] + 0.00411388 prot_G00566 [chloroplast] + 0.00354605 prot_G00567 [chloroplast] + 0.00334461 prot_G00915 [chloroplast] + 0.00721216 prot_G01119 [chloroplast] + 0.0106272 prot_G01304 [chloroplast] + 0.00340117 prot_G01583 [chloroplast] + 0.0170967 prot_G01604 [chloroplast] + 0.0118793 prot_G01641 [chloroplast] + 0.0266649 prot_G01705 [chloroplast] + 0.0114665 prot_G01724 [chloroplast] + 0.00342562 prot_P56779 [chloroplast] + 0.00150243 prot_P56781 [chloroplast] + 0.0025454 prot_P56782 [chloroplast] + 0.00239724 prot_P56790 [chloroplast] + 0.00163125 prot_P60129 [chloroplast] + 0.00139477 prot_P61839 [chloroplast] + 0.00161446 prot_P62095 [chloroplast] + 0.00152104 prot_P62100 [chloroplast] + 0.00138054 prot_P62109 [chloroplast] + 0.00172321 prot_P62113 [chloroplast] → O2, oxygen [chloroplast] + 4 H+, proton [thylakoidLumen] + 2 Plastoquinol-9 [chloroplast]
   Genes: ATTaz_0_CG10050 and ATTaz_0_CG10310 and ATTaz_0_CG10360 and ATTaz_0_CG10850 and ATTaz_0_CG11080 and ATTaz_0_1G15460 and ATTaz_0_1G42060 and ATTaz_0_1G59500 and ATTaz_0_1G70150 and ATTaz_0_2G13910 and ATTaz_0_2G29660 and ATTaz_0_3G30370 and ATTaz_0_4G28460 and ATTaz_0_5G64940 and AtCg00070 and AtCg00080 and AtCg00220 and AtCg00300 and AtCg00550 and AtCg00560 and AtCg00570 and AtCg00580 and AtCg00690 and AtCg00700

627. photosystem II, EC 1.10.3.9
   2 H2O, water [chloroplast] + 4 H+, proton [chloroplast] + 4 Photon [chloroplast] + 2 Plastoquinone-9 [chloroplast] + 0.00847227 prot_G00279 [chloroplast] + 0.0043989 prot_G00287 [chloroplast] + 0.00585607 prot_G00307 [chloroplast] + 0.00411388 prot_G00566 [chloroplast] + 0.00354605 prot_G00567 [chloroplast] + 0.00863284 prot_G00585 [chloroplast] + 0.00334461 prot_G00915 [chloroplast] + 0.00721216 prot_G01119 [chloroplast] + 0.0106272 prot_G01304 [chloroplast] + 0.0170967 prot_G01597 [chloroplast] + 0.00340117 prot_G01624 [chloroplast] + 0.0118793 prot_G01643 [chloroplast] + 0.0266649 prot_G01705 [chloroplast] + 0.0114665 prot_G01724 [chloroplast] + 0.00342562 prot_P56779 [chloroplast] + 0.00150243 prot_P56781 [chloroplast] + 0.0025454 prot_P56782 [chloroplast] + 0.00239724 prot_P56790 [chloroplast] + 0.00163125 prot_P60129 [chloroplast] + 0.00139477 prot_P61839 [chloroplast] + 0.00161446 prot_P62095 [chloroplast] + 0.00152104 prot_P62100 [chloroplast] + 0.00138054 prot_P62109 [chloroplast] + 0.00172321 prot_P62113 [chloroplast] → O2, oxygen [chloroplast] + 4 H+, proton [thylakoidLumen] + 2 Plastoquinol-9 [chloroplast]
   Genes: ATTaz_0_CG10310 and ATTaz_0_CG10360 and ATTaz_0_CG10560 and ATTaz_0_CG10570 and ATTaz_0_CG11200 and ATTaz_0_1G42060 and ATTaz_0_1G59500 and ATTaz_0_1G70150 and ATTaz_0_2G13910 and ATTaz_0_2G29660 and ATTaz_0_2G29860 and ATTaz_0_3G30370 and ATTaz_0_4G28460 and ATTaz_0_5G64940 and AtCg00070 and AtCg00080 and AtCg00220 and AtCg00300 and AtCg00550 and AtCg00560 and AtCg00570 and AtCg00580 and AtCg00690 and AtCg00700

628. photosystem II, EC 1.10.3.9
   2 H2O, water [chloroplast] + 4 H+, proton [chloroplast] + 4 Photon [chloroplast] + 2 Plastoquinone-9 [chloroplast] + 0.00851752 prot_G00277 [chloroplast] + 0.00847227 prot_G00279 [chloroplast] + 0.0043989 prot_G00287 [chloroplast] + 0.00585607 prot_G00307 [chloroplast] + 0.00411388 prot_G00566 [chloroplast] + 0.00354605 prot_G00567 [chloroplast] + 0.00334461 prot_G00915 [chloroplast] + 0.00721216 prot_G01119 [chloroplast] + 0.0106272 prot_G01304 [chloroplast] + 0.0118793 prot_G01641 [chloroplast] + 0.00884852 prot_G01678 [chloroplast] + 0.00340117 prot_G01683 [chloroplast] + 0.0266649 prot_G01705 [chloroplast] + 0.0170967 prot_G01706 [chloroplast] + 0.00342562 prot_P56779 [chloroplast] + 0.00150243 prot_P56781 [chloroplast] + 0.0025454 prot_P56782 [chloroplast] + 0.00239724 prot_P56790 [chloroplast] + 0.00163125 prot_P60129 [chloroplast] + 0.00139477 prot_P61839 [chloroplast] + 0.00161446 prot_P62095 [chloroplast] + 0.00152104 prot_P62100 [chloroplast] + 0.00138054 prot_P62109 [chloroplast] + 0.00172321 prot_P62113 [chloroplast] → O2, oxygen [chloroplast] + 4 H+, proton [thylakoidLumen] + 2 Plastoquinol-9 [chloroplast]
   Genes: ATTaz_0_CG10050 and ATTaz_0_CG10250 and ATTaz_0_CG10360 and ATTaz_0_CG10990 and ATTaz_0_CG11000 and ATTaz_0_1G15460 and ATTaz_0_1G42060 and ATTaz_0_1G59500 and ATTaz_0_1G70150 and ATTaz_0_2G13910 and ATTaz_0_2G29660 and ATTaz_0_3G30370 and ATTaz_0_4G28460 and ATTaz_0_5G64940 and AtCg00070 and AtCg00080 and AtCg00220 and AtCg00300 and AtCg00550 and AtCg00560 and AtCg00570 and AtCg00580 and AtCg00690 and AtCg00700

629. photosystem II, EC 1.10.3.9
   2 H2O, water [chloroplast] + 4 H+, proton [chloroplast] + 4 Photon [chloroplast] + 2 Plastoquinone-9 [chloroplast] + 0.00851752 prot_G00277 [chloroplast] + 0.00847227 prot_G00279 [chloroplast] + 0.0043989 prot_G00287 [chloroplast] + 0.00585607 prot_G00307 [chloroplast] + 0.00411388 prot_G00566 [chloroplast] + 0.00354605 prot_G00567 [chloroplast] + 0.00334461 prot_G00915 [chloroplast] + 0.00721216 prot_G01119 [chloroplast] + 0.0106272 prot_G01304 [chloroplast] + 0.00340117 prot_G01583 [chloroplast] + 0.0170967 prot_G01589 [chloroplast] + 0.011025 prot_G01648 [chloroplast] + 0.0266649 prot_G01705 [chloroplast] + 0.0114665 prot_G01724 [chloroplast] + 0.00342562 prot_P56779 [chloroplast] + 0.00150243 prot_P56781 [chloroplast] + 0.0025454 prot_P56782 [chloroplast] + 0.00239724 prot_P56790 [chloroplast] + 0.00163125 prot_P60129 [chloroplast] + 0.00139477 prot_P61839 [chloroplast] + 0.00161446 prot_P62095 [chloroplast] + 0.00152104 prot_P62100 [chloroplast] + 0.00138054 prot_P62109 [chloroplast] + 0.00172321 prot_P62113 [chloroplast] → O2, oxygen [chloroplast] + 4 H+, proton [thylakoidLumen] + 2 Plastoquinol-9 [chloroplast]
   Genes: ATTaz_0_CG10190 and ATTaz_0_CG10310 and ATTaz_0_CG10360 and ATTaz_0_CG10700 and ATTaz_0_CG11080 and ATTaz_0_1G15460 and ATTaz_0_1G42060 and ATTaz_0_1G59500 and ATTaz_0_1G70150 and ATTaz_0_2G13910 and ATTaz_0_2G29660 and ATTaz_0_3G30370 and ATTaz_0_4G28460 and ATTaz_0_5G64940 and AtCg00070 and AtCg00080 and AtCg00220 and AtCg00300 and AtCg00550 and AtCg00560 and AtCg00570 and AtCg00580 and AtCg00690 and AtCg00700

630. photosystem II, EC 1.10.3.9
   2 H2O, water [chloroplast] + 4 H+, proton [chloroplast] + 4 Photon [chloroplast] + 2 Plastoquinone-9 [chloroplast] + 0.00851752 prot_G00277 [chloroplast] + 0.00847227 prot_G00279 [chloroplast] + 0.0043989 prot_G00287 [chloroplast] + 0.00585607 prot_G00307 [chloroplast] + 0.00411388 prot_G00566 [chloroplast] + 0.00354605 prot_G00567 [chloroplast] + 0.00334461 prot_G00915 [chloroplast] + 0.00721216 prot_G01119 [chloroplast] + 0.0106272 prot_G01304 [chloroplast] + 0.00340117 prot_G01676 [chloroplast] + 0.0118793 prot_G01703 [chloroplast] + 0.0266649 prot_G01705 [chloroplast] + 0.0170967 prot_G01706 [chloroplast] + 0.0114665 prot_G01724 [chloroplast] + 0.00342562 prot_P56779 [chloroplast] + 0.00150243 prot_P56781 [chloroplast] + 0.0025454 prot_P56782 [chloroplast] + 0.00239724 prot_P56790 [chloroplast] + 0.00163125 prot_P60129 [chloroplast] + 0.00139477 prot_P61839 [chloroplast] + 0.00161446 prot_P62095 [chloroplast] + 0.00152104 prot_P62100 [chloroplast] + 0.00138054 prot_P62109 [chloroplast] + 0.00172321 prot_P62113 [chloroplast] → O2, oxygen [chloroplast] + 4 H+, proton [thylakoidLumen] + 2 Plastoquinol-9 [chloroplast]
   Genes: ATTaz_0_CG10110 and ATTaz_0_CG10310 and ATTaz_0_CG10360 and ATTaz_0_CG10860 and ATTaz_0_CG10990 and ATTaz_0_1G15460 and ATTaz_0_1G42060 and ATTaz_0_1G59500 and ATTaz_0_1G70150 and ATTaz_0_2G13910 and ATTaz_0_2G29660 and ATTaz_0_3G30370 and ATTaz_0_4G28460 and ATTaz_0_5G64940 and AtCg00070 and AtCg00080 and AtCg00220 and AtCg00300 and AtCg00550 and AtCg00560 and AtCg00570 and AtCg00580 and AtCg00690 and AtCg00700

631. photosystem II, EC 1.10.3.9
   2 H2O, water [chloroplast] + 4 H+, proton [chloroplast] + 4 Photon [chloroplast] + 2 Plastoquinone-9 [chloroplast] + 0.00851752 prot_G00277 [chloroplast] + 0.00847227 prot_G00279 [chloroplast] + 0.0043989 prot_G00287 [chloroplast] + 0.00585607 prot_G00307 [chloroplast] + 0.00411388 prot_G00566 [chloroplast] + 0.00354605 prot_G00567 [chloroplast] + 0.00334461 prot_G00915 [chloroplast] + 0.00721216 prot_G01119 [chloroplast] + 0.0106272 prot_G01304 [chloroplast] + 0.0170967 prot_G01604 [chloroplast] + 0.00340117 prot_G01683 [chloroplast] + 0.0118793 prot_G01703 [chloroplast] + 0.0266649 prot_G01705 [chloroplast] + 0.0114665 prot_G01724 [chloroplast] + 0.00342562 prot_P56779 [chloroplast] + 0.00150243 prot_P56781 [chloroplast] + 0.0025454 prot_P56782 [chloroplast] + 0.00239724 prot_P56790 [chloroplast] + 0.00163125 prot_P60129 [chloroplast] + 0.00139477 prot_P61839 [chloroplast] + 0.00161446 prot_P62095 [chloroplast] + 0.00152104 prot_P62100 [chloroplast] + 0.00138054 prot_P62109 [chloroplast] + 0.00172321 prot_P62113 [chloroplast] → O2, oxygen [chloroplast] + 4 H+, proton [thylakoidLumen] + 2 Plastoquinol-9 [chloroplast]
   Genes: ATTaz_0_CG10110 and ATTaz_0_CG10310 and ATTaz_0_CG10360 and ATTaz_0_CG10850 and ATTaz_0_CG11000 and ATTaz_0_1G15460 and ATTaz_0_1G42060 and ATTaz_0_1G59500 and ATTaz_0_1G70150 and ATTaz_0_2G13910 and ATTaz_0_2G29660 and ATTaz_0_3G30370 and ATTaz_0_4G28460 and ATTaz_0_5G64940 and AtCg00070 and AtCg00080 and AtCg00220 and AtCg00300 and AtCg00550 and AtCg00560 and AtCg00570 and AtCg00580 and AtCg00690 and AtCg00700

632. photosystem II, EC 1.10.3.9
   2 H2O, water [chloroplast] + 4 H+, proton [chloroplast] + 4 Photon [chloroplast] + 2 Plastoquinone-9 [chloroplast] + 0.00851752 prot_G00277 [chloroplast] + 0.00847227 prot_G00279 [chloroplast] + 0.0043989 prot_G00287 [chloroplast] + 0.00585607 prot_G00307 [chloroplast] + 0.00411388 prot_G00566 [chloroplast] + 0.00354605 prot_G00567 [chloroplast] + 0.00334461 prot_G00915 [chloroplast] + 0.00721216 prot_G01119 [chloroplast] + 0.0106272 prot_G01304 [chloroplast] + 0.00340117 prot_G01583 [chloroplast] + 0.0170967 prot_G01604 [chloroplast] + 0.0118793 prot_G01641 [chloroplast] + 0.00884852 prot_G01678 [chloroplast] + 0.0266649 prot_G01705 [chloroplast] + 0.00342562 prot_P56779 [chloroplast] + 0.00150243 prot_P56781 [chloroplast] + 0.0025454 prot_P56782 [chloroplast] + 0.00239724 prot_P56790 [chloroplast] + 0.00163125 prot_P60129 [chloroplast] + 0.00139477 prot_P61839 [chloroplast] + 0.00161446 prot_P62095 [chloroplast] + 0.00152104 prot_P62100 [chloroplast] + 0.00138054 prot_P62109 [chloroplast] + 0.00172321 prot_P62113 [chloroplast] → O2, oxygen [chloroplast] + 4 H+, proton [thylakoidLumen] + 2 Plastoquinol-9 [chloroplast]
   Genes: ATTaz_0_CG10050 and ATTaz_0_CG10250 and ATTaz_0_CG10360 and ATTaz_0_CG10850 and ATTaz_0_CG11080 and ATTaz_0_1G15460 and ATTaz_0_1G42060 and ATTaz_0_1G59500 and ATTaz_0_1G70150 and ATTaz_0_2G13910 and ATTaz_0_2G29660 and ATTaz_0_3G30370 and ATTaz_0_4G28460 and ATTaz_0_5G64940 and AtCg00070 and AtCg00080 and AtCg00220 and AtCg00300 and AtCg00550 and AtCg00560 and AtCg00570 and AtCg00580 and AtCg00690 and AtCg00700

633. photosystem II, EC 1.10.3.9
   2 H2O, water [chloroplast] + 4 H+, proton [chloroplast] + 4 Photon [chloroplast] + 2 Plastoquinone-9 [chloroplast] + 0.00851752 prot_G00277 [chloroplast] + 0.00847227 prot_G00279 [chloroplast] + 0.0043989 prot_G00287 [chloroplast] + 0.00585607 prot_G00307 [chloroplast] + 0.00411388 prot_G00566 [chloroplast] + 0.00354605 prot_G00567 [chloroplast] + 0.00334461 prot_G00915 [chloroplast] + 0.00721216 prot_G01119 [chloroplast] + 0.0106272 prot_G01304 [chloroplast] + 0.00340117 prot_G01583 [chloroplast] + 0.0170967 prot_G01589 [chloroplast] + 0.011025 prot_G01648 [chloroplast] + 0.00884852 prot_G01678 [chloroplast] + 0.0266649 prot_G01705 [chloroplast] + 0.00342562 prot_P56779 [chloroplast] + 0.00150243 prot_P56781 [chloroplast] + 0.0025454 prot_P56782 [chloroplast] + 0.00239724 prot_P56790 [chloroplast] + 0.00163125 prot_P60129 [chloroplast] + 0.00139477 prot_P61839 [chloroplast] + 0.00161446 prot_P62095 [chloroplast] + 0.00152104 prot_P62100 [chloroplast] + 0.00138054 prot_P62109 [chloroplast] + 0.00172321 prot_P62113 [chloroplast] → O2, oxygen [chloroplast] + 4 H+, proton [thylakoidLumen] + 2 Plastoquinol-9 [chloroplast]
   Genes: ATTaz_0_CG10190 and ATTaz_0_CG10250 and ATTaz_0_CG10360 and ATTaz_0_CG10700 and ATTaz_0_CG11080 and ATTaz_0_1G15460 and ATTaz_0_1G42060 and ATTaz_0_1G59500 and ATTaz_0_1G70150 and ATTaz_0_2G13910 and ATTaz_0_2G29660 and ATTaz_0_3G30370 and ATTaz_0_4G28460 and ATTaz_0_5G64940 and AtCg00070 and AtCg00080 and AtCg00220 and AtCg00300 and AtCg00550 and AtCg00560 and AtCg00570 and AtCg00580 and AtCg00690 and AtCg00700

634. photosystem II, EC 1.10.3.9
   2 H2O, water [chloroplast] + 4 H+, proton [chloroplast] + 4 Photon [chloroplast] + 2 Plastoquinone-9 [chloroplast] + 0.00851752 prot_G00277 [chloroplast] + 0.00847227 prot_G00279 [chloroplast] + 0.0043989 prot_G00287 [chloroplast] + 0.00585607 prot_G00307 [chloroplast] + 0.00411388 prot_G00566 [chloroplast] + 0.00354605 prot_G00567 [chloroplast] + 0.00334461 prot_G00915 [chloroplast] + 0.00721216 prot_G01119 [chloroplast] + 0.0106272 prot_G01304 [chloroplast] + 0.0170967 prot_G01604 [chloroplast] + 0.011025 prot_G01648 [chloroplast] + 0.00340117 prot_G01676 [chloroplast] + 0.0266649 prot_G01705 [chloroplast] + 0.0114665 prot_G01724 [chloroplast] + 0.00342562 prot_P56779 [chloroplast] + 0.00150243 prot_P56781 [chloroplast] + 0.0025454 prot_P56782 [chloroplast] + 0.00239724 prot_P56790 [chloroplast] + 0.00163125 prot_P60129 [chloroplast] + 0.00139477 prot_P61839 [chloroplast] + 0.00161446 prot_P62095 [chloroplast] + 0.00152104 prot_P62100 [chloroplast] + 0.00138054 prot_P62109 [chloroplast] + 0.00172321 prot_P62113 [chloroplast] → O2, oxygen [chloroplast] + 4 H+, proton [thylakoidLumen] + 2 Plastoquinol-9 [chloroplast]
   Genes: ATTaz_0_CG10190 and ATTaz_0_CG10310 and ATTaz_0_CG10360 and ATTaz_0_CG10850 and ATTaz_0_CG10860 and ATTaz_0_1G15460 and ATTaz_0_1G42060 and ATTaz_0_1G59500 and ATTaz_0_1G70150 and ATTaz_0_2G13910 and ATTaz_0_2G29660 and ATTaz_0_3G30370 and ATTaz_0_4G28460 and ATTaz_0_5G64940 and AtCg00070 and AtCg00080 and AtCg00220 and AtCg00300 and AtCg00550 and AtCg00560 and AtCg00570 and AtCg00580 and AtCg00690 and AtCg00700

635. photosystem II, EC 1.10.3.9
   2 H2O, water [chloroplast] + 4 H+, proton [chloroplast] + 4 Photon [chloroplast] + 2 Plastoquinone-9 [chloroplast] + 0.00851752 prot_G00277 [chloroplast] + 0.00847227 prot_G00279 [chloroplast] + 0.0043989 prot_G00287 [chloroplast] + 0.00585607 prot_G00307 [chloroplast] + 0.00411388 prot_G00566 [chloroplast] + 0.00354605 prot_G00567 [chloroplast] + 0.00334461 prot_G00915 [chloroplast] + 0.00721216 prot_G01119 [chloroplast] + 0.0106272 prot_G01304 [chloroplast] + 0.00340117 prot_G01676 [chloroplast] + 0.00884852 prot_G01678 [chloroplast] + 0.0118793 prot_G01703 [chloroplast] + 0.0266649 prot_G01705 [chloroplast] + 0.0170967 prot_G01706 [chloroplast] + 0.00342562 prot_P56779 [chloroplast] + 0.00150243 prot_P56781 [chloroplast] + 0.0025454 prot_P56782 [chloroplast] + 0.00239724 prot_P56790 [chloroplast] + 0.00163125 prot_P60129 [chloroplast] + 0.00139477 prot_P61839 [chloroplast] + 0.00161446 prot_P62095 [chloroplast] + 0.00152104 prot_P62100 [chloroplast] + 0.00138054 prot_P62109 [chloroplast] + 0.00172321 prot_P62113 [chloroplast] → O2, oxygen [chloroplast] + 4 H+, proton [thylakoidLumen] + 2 Plastoquinol-9 [chloroplast]
   Genes: ATTaz_0_CG10110 and ATTaz_0_CG10250 and ATTaz_0_CG10360 and ATTaz_0_CG10860 and ATTaz_0_CG10990 and ATTaz_0_1G15460 and ATTaz_0_1G42060 and ATTaz_0_1G59500 and ATTaz_0_1G70150 and ATTaz_0_2G13910 and ATTaz_0_2G29660 and ATTaz_0_3G30370 and ATTaz_0_4G28460 and ATTaz_0_5G64940 and AtCg00070 and AtCg00080 and AtCg00220 and AtCg00300 and AtCg00550 and AtCg00560 and AtCg00570 and AtCg00580 and AtCg00690 and AtCg00700

636. photosystem II, EC 1.10.3.9
   2 H2O, water [chloroplast] + 4 H+, proton [chloroplast] + 4 Photon [chloroplast] + 2 Plastoquinone-9 [chloroplast] + 0.00851752 prot_G00277 [chloroplast] + 0.00847227 prot_G00279 [chloroplast] + 0.0043989 prot_G00287 [chloroplast] + 0.00585607 prot_G00307 [chloroplast] + 0.00411388 prot_G00566 [chloroplast] + 0.00354605 prot_G00567 [chloroplast] + 0.00334461 prot_G00915 [chloroplast] + 0.00721216 prot_G01119 [chloroplast] + 0.0106272 prot_G01304 [chloroplast] + 0.0170967 prot_G01604 [chloroplast] + 0.00884852 prot_G01678 [chloroplast] + 0.00340117 prot_G01683 [chloroplast] + 0.0118793 prot_G01703 [chloroplast] + 0.0266649 prot_G01705 [chloroplast] + 0.00342562 prot_P56779 [chloroplast] + 0.00150243 prot_P56781 [chloroplast] + 0.0025454 prot_P56782 [chloroplast] + 0.00239724 prot_P56790 [chloroplast] + 0.00163125 prot_P60129 [chloroplast] + 0.00139477 prot_P61839 [chloroplast] + 0.00161446 prot_P62095 [chloroplast] + 0.00152104 prot_P62100 [chloroplast] + 0.00138054 prot_P62109 [chloroplast] + 0.00172321 prot_P62113 [chloroplast] → O2, oxygen [chloroplast] + 4 H+, proton [thylakoidLumen] + 2 Plastoquinol-9 [chloroplast]
   Genes: ATTaz_0_CG10110 and ATTaz_0_CG10250 and ATTaz_0_CG10360 and ATTaz_0_CG10850 and ATTaz_0_CG11000 and ATTaz_0_1G15460 and ATTaz_0_1G42060 and ATTaz_0_1G59500 and ATTaz_0_1G70150 and ATTaz_0_2G13910 and ATTaz_0_2G29660 and ATTaz_0_3G30370 and ATTaz_0_4G28460 and ATTaz_0_5G64940 and AtCg00070 and AtCg00080 and AtCg00220 and AtCg00300 and AtCg00550 and AtCg00560 and AtCg00570 and AtCg00580 and AtCg00690 and AtCg00700

637. photosystem II, EC 1.10.3.9
   2 H2O, water [chloroplast] + 4 H+, proton [chloroplast] + 4 Photon [chloroplast] + 2 Plastoquinone-9 [chloroplast] + 0.00851752 prot_G00277 [chloroplast] + 0.00847227 prot_G00279 [chloroplast] + 0.0043989 prot_G00287 [chloroplast] + 0.00585607 prot_G00307 [chloroplast] + 0.00411388 prot_G00566 [chloroplast] + 0.00354605 prot_G00567 [chloroplast] + 0.00334461 prot_G00915 [chloroplast] + 0.00721216 prot_G01119 [chloroplast] + 0.0106272 prot_G01304 [chloroplast] + 0.0118793 prot_G01641 [chloroplast] + 0.00340117 prot_G01676 [chloroplast] + 0.0266649 prot_G01705 [chloroplast] + 0.0170967 prot_G01706 [chloroplast] + 0.0114665 prot_G01724 [chloroplast] + 0.00342562 prot_P56779 [chloroplast] + 0.00150243 prot_P56781 [chloroplast] + 0.0025454 prot_P56782 [chloroplast] + 0.00239724 prot_P56790 [chloroplast] + 0.00163125 prot_P60129 [chloroplast] + 0.00139477 prot_P61839 [chloroplast] + 0.00161446 prot_P62095 [chloroplast] + 0.00152104 prot_P62100 [chloroplast] + 0.00138054 prot_P62109 [chloroplast] + 0.00172321 prot_P62113 [chloroplast] → O2, oxygen [chloroplast] + 4 H+, proton [thylakoidLumen] + 2 Plastoquinol-9 [chloroplast]
   Genes: ATTaz_0_CG10050 and ATTaz_0_CG10310 and ATTaz_0_CG10360 and ATTaz_0_CG10860 and ATTaz_0_CG10990 and ATTaz_0_1G15460 and ATTaz_0_1G42060 and ATTaz_0_1G59500 and ATTaz_0_1G70150 and ATTaz_0_2G13910 and ATTaz_0_2G29660 and ATTaz_0_3G30370 and ATTaz_0_4G28460 and ATTaz_0_5G64940 and AtCg00070 and AtCg00080 and AtCg00220 and AtCg00300 and AtCg00550 and AtCg00560 and AtCg00570 and AtCg00580 and AtCg00690 and AtCg00700

638. photosystem II, EC 1.10.3.9
   2 H2O, water [chloroplast] + 4 H+, proton [chloroplast] + 4 Photon [chloroplast] + 2 Plastoquinone-9 [chloroplast] + 0.00847227 prot_G00279 [chloroplast] + 0.0043989 prot_G00287 [chloroplast] + 0.00585607 prot_G00307 [chloroplast] + 0.00411388 prot_G00566 [chloroplast] + 0.00354605 prot_G00567 [chloroplast] + 0.00863284 prot_G00585 [chloroplast] + 0.00334461 prot_G00915 [chloroplast] + 0.00721216 prot_G01119 [chloroplast] + 0.0106272 prot_G01304 [chloroplast] + 0.0170967 prot_G01597 [chloroplast] + 0.00340117 prot_G01624 [chloroplast] + 0.0118793 prot_G01643 [chloroplast] + 0.00884852 prot_G01678 [chloroplast] + 0.0266649 prot_G01705 [chloroplast] + 0.00342562 prot_P56779 [chloroplast] + 0.00150243 prot_P56781 [chloroplast] + 0.0025454 prot_P56782 [chloroplast] + 0.00239724 prot_P56790 [chloroplast] + 0.00163125 prot_P60129 [chloroplast] + 0.00139477 prot_P61839 [chloroplast] + 0.00161446 prot_P62095 [chloroplast] + 0.00152104 prot_P62100 [chloroplast] + 0.00138054 prot_P62109 [chloroplast] + 0.00172321 prot_P62113 [chloroplast] → O2, oxygen [chloroplast] + 4 H+, proton [thylakoidLumen] + 2 Plastoquinol-9 [chloroplast]
   Genes: ATTaz_0_CG10250 and ATTaz_0_CG10360 and ATTaz_0_CG10560 and ATTaz_0_CG10570 and ATTaz_0_CG11200 and ATTaz_0_1G42060 and ATTaz_0_1G59500 and ATTaz_0_1G70150 and ATTaz_0_2G13910 and ATTaz_0_2G29660 and ATTaz_0_2G29860 and ATTaz_0_3G30370 and ATTaz_0_4G28460 and ATTaz_0_5G64940 and AtCg00070 and AtCg00080 and AtCg00220 and AtCg00300 and AtCg00550 and AtCg00560 and AtCg00570 and AtCg00580 and AtCg00690 and AtCg00700

639. photosystem II, EC 1.10.3.9
   2 H2O, water [chloroplast] + 4 H+, proton [chloroplast] + 4 Photon [chloroplast] + 2 Plastoquinone-9 [chloroplast] + 0.00851752 prot_G00277 [chloroplast] + 0.00847227 prot_G00279 [chloroplast] + 0.0043989 prot_G00287 [chloroplast] + 0.00585607 prot_G00307 [chloroplast] + 0.00411388 prot_G00566 [chloroplast] + 0.00354605 prot_G00567 [chloroplast] + 0.00334461 prot_G00915 [chloroplast] + 0.00721216 prot_G01119 [chloroplast] + 0.0106272 prot_G01304 [chloroplast] + 0.0170967 prot_G01604 [chloroplast] + 0.0118793 prot_G01641 [chloroplast] + 0.00340117 prot_G01683 [chloroplast] + 0.0266649 prot_G01705 [chloroplast] + 0.0114665 prot_G01724 [chloroplast] + 0.00342562 prot_P56779 [chloroplast] + 0.00150243 prot_P56781 [chloroplast] + 0.0025454 prot_P56782 [chloroplast] + 0.00239724 prot_P56790 [chloroplast] + 0.00163125 prot_P60129 [chloroplast] + 0.00139477 prot_P61839 [chloroplast] + 0.00161446 prot_P62095 [chloroplast] + 0.00152104 prot_P62100 [chloroplast] + 0.00138054 prot_P62109 [chloroplast] + 0.00172321 prot_P62113 [chloroplast] → O2, oxygen [chloroplast] + 4 H+, proton [thylakoidLumen] + 2 Plastoquinol-9 [chloroplast]
   Genes: ATTaz_0_CG10050 and ATTaz_0_CG10310 and ATTaz_0_CG10360 and ATTaz_0_CG10850 and ATTaz_0_CG11000 and ATTaz_0_1G15460 and ATTaz_0_1G42060 and ATTaz_0_1G59500 and ATTaz_0_1G70150 and ATTaz_0_2G13910 and ATTaz_0_2G29660 and ATTaz_0_3G30370 and ATTaz_0_4G28460 and ATTaz_0_5G64940 and AtCg00070 and AtCg00080 and AtCg00220 and AtCg00300 and AtCg00550 and AtCg00560 and AtCg00570 and AtCg00580 and AtCg00690 and AtCg00700